Galactose metabolism in Sutterella wadsworthensis HGA0223
Subsystem of AGORA2 Sutterella wadsworthensis HGA0223, a genome-scale metabolic model of Sutterella wadsworthensis HGA0223, version 2.01. It holds 4 reactions and 5 genes.

reaction | equation | compartment | EC | gene rule | PMID
2-dehydro-3-deoxy-6-phosphogalactonate aldolase | 2-Dehydro-3-deoxy-D-galactonate 6-phosphate <=> Glyceraldehyde 3-phosphate + Pyruvate | cytosol | 4.1.2.21 | HMPREF1476_RS11120 | -
UTP-Glucose-1-Phosphate Uridylyltransferase | D-Glucose 1-phosphate + H+ + UTP <=> Diphosphate + UDPglucose | cytosol | 2.7.7.9 | HMPREF1476_RS10630 or galU [WP_016475189.1] | -
UDPglucose 4-Epimerase | UDPglucose <=> UDP-D-galactose(2-) | cytosol | 5.1.3.2 | HMPREF1476_RS10680 | -
1,4-Lactone hydroxyacylhydrolase | 1,4-Lactone + H2O <=> 4-Hydroxyacid + H+ | cytosol | - | WP_016475224.1 | -

Genes: HMPREF1476_RS11120, HMPREF1476_RS10630, galU, WP_016475224.1, HMPREF1476_RS10680